Gut microbiome atlas model msp_0005: Aminoacyl-tRNA biosynthesis
Organism: Escherichia coli (metagenomic species pangenome msp_0005)
18 reactions.
The model file names no subsystems; reactions are grouped by the subsystem or pathway that their identifiers have in BiGG, VMH, KEGG or MetaCyc, so a group may be only a fragment of its pathway.

- ATP + H+ + L-Tyrosine + tRNA(Tyr) -> PPi + AMP + L-Tyrosyl-tRNA(Tyr) in the cytosol. L-Tyrosine:tRNA(Tyr) ligase (AMP-forming) (EC 6.1.1.1), no gene assigned.
- ATP + L-Alanine + H+ + tRNA(Ala) -> PPi + AMP + L-Alanyl-tRNA in the cytosol. L-Alanine:tRNA(Ala) ligase (AMP-forming) (EC 6.1.1.7), no gene assigned.
- ATP + L-Arginine + H+ + tRNA(Arg) -> PPi + AMP + L-Arginyl-tRNA in the cytosol. L-Arginine:tRNA(Arg) ligase (AMP-forming) (EC 6.1.1.19), no gene assigned.
- ATP + H+ + L-Asparagine + tRNA(Asn) -> PPi + AMP + Asn-tRNA(Asn) in the cytosol. L-Asparagine:tRNA(Asn) ligase (AMP-forming) (EC 6.1.1.22), no gene assigned.
- ATP + H+ + L-Cysteine + tRNA(Cys) -> PPi + AMP + L-Cysteinyl-tRNA(Cys) in the cytosol. L-Cysteine:tRNA(Cys) ligase (AMP-forming) (EC 6.1.1.16), no gene assigned.
- ATP + L-Glutamine + H+ + tRNA(Gln) -> PPi + AMP + Gln-tRNA(Gln) in the cytosol. L-Glutamine:tRNA(Gln) ligase (AMP-forming) (EC 6.1.1.18), no gene assigned.
- ATP + Glycine + H+ + tRNA(Gly) -> PPi + AMP + Glycyl-tRNA(Gly) in the cytosol. Glycine:tRNA(Gly) ligase (AMP-forming) (EC 6.1.1.14), no gene assigned.
- ATP + H+ + L-Histidine + tRNA(His) -> PPi + AMP + L-Histidyl-tRNA(His) in the cytosol. L-Histidine:tRNA(His) ligase (AMP-forming) (EC 6.1.1.21), no gene assigned.
- ATP + H+ + L-Isoleucine + tRNA(Ile) -> PPi + AMP + L-Isoleucyl-tRNA(Ile) in the cytosol. L-Isoleucine:tRNA(Ile) ligase (AMP-forming) (EC 6.1.1.5), no gene assigned.
- ATP + H+ + L-Leucine + tRNA(Leu) -> PPi + AMP + L-Leucyl-tRNA in the cytosol. L-Leucine:tRNA(Leu) ligase (AMP-forming) (EC 6.1.1.4), no gene assigned.
- ATP + L-Methionine + H+ + tRNA(Met) -> PPi + AMP + L-Methionyl-tRNA in the cytosol. L-Methionine:tRNAMet ligase (AMP-forming) (EC 6.1.1.10), no gene assigned.
- ATP + L-Phenylalanine + H+ + tRNA(Phe) -> PPi + AMP + L-Phenylalanyl-tRNA(Phe) in the cytosol. L-Phenylalanine:tRNA(Ala) ligase (AMP-forming) (EC 6.1.1.20), no gene assigned.
- ATP + H+ + L-Proline + tRNA(Pro) -> PPi + AMP + L-Prolyl-tRNA(Pro) in the cytosol. L-Proline:tRNA(Pro) ligase (AMP-forming) (EC 6.1.1.15), no gene assigned.
- ATP + L-Serine + tRNA(Ser) -> PPi + AMP + L-Seryl-tRNA(Ser) in the cytosol. L-Serine:tRNA(Ser) ligase (AMP-forming) (EC 6.1.1.11), no gene assigned.
- ATP + L-Threonine + tRNA(Thr) -> PPi + AMP + L-Threonyl-tRNA(Thr) in the cytosol. L-Threonine:tRNA(Thr) ligase (AMP-forming) (EC 6.1.1.3), no gene assigned.
- ATP + L-Tryptophan + H+ + tRNA(Trp) -> PPi + AMP + L-Tryptophanyl-tRNA(Trp) in the cytosol. L-Tryptophan -tRNA(Trp) ligase (AMP-forming) (EC 6.1.1.2), no gene assigned.
- ATP + H+ + L-Valine + tRNA(Val) -> PPi + AMP + L-Valyl-tRNA(Val) in the cytosol. L-Valine:tRNAVal ligase (AMP-forming) (EC 6.1.1.9), no gene assigned.
- ATP + L-Aspartate + H+ + tRNA(Asp) -> PPi + AMP + L-Aspartyl-tRNA(Asp) in the cytosol. L-Aspartate:tRNA(Asp) ligase (AMP-forming) (EC 6.1.1.12, 6.1.1.23), no gene assigned.